LPL_RA8 (Devlin-Moyer/macaw): purine nucleobases degradation II (anaerobic)
Organism: Lactiplantibacillus plantarum WCFS1
6 reactions and 7 genes.

- L-serine -> 2-aminoprop-2-enoate + H+ + H2O in the system. L-serine dehydratase;L-serine deaminase;L-serine ammonia-lyase, encoded by lp_0506.
- acetyl-CoA + phosphate <-> acetyl phosphate + CoA in the system. phosphotransacetylase;phosphate acetyltransferase (EC 2.3.1.8), encoded by lp_0807.
- acetate + ATP <-> acetyl phosphate + ADP in the system. acetate kinase (EC 2.7.2.1), encoded by lp_0210 or lp_0310 or lp_2242.
- L-serine + H4PteGlun <-> glycine + (-)CH2H4folate + H2O in the system. 5,10-methylenetetrahydrofolate:glycine hydroxymethyltransferase;serine hydroxymethyltransferase (EC 2.1.2.1), encoded by lp_2375.
- (-)CH2H4folate + NADP+ <-> 5-10-METHENYL-THF-GLU-N + NADPH in the system. 5,10-methylenetetrahydrofolate:NADP+ oxidoreductase;methylenetetrahydrofolate dehydrogenase;NADP-dependent methylenetetrahydrofolate dehydrogenase;NADP-dependent methylene tetrahydrofolate dehydrogenase;NADP+-dependent methylenetetrahydrofolate dehydrogenase (EC 1.5.1.5), encoded by lp_1599.
- 5-10-METHENYL-THF-GLU-N + H2O <-> FORMYL-THF-GLU-N + H+ in the system. 5,10-methenyl-tetrahydropteroyl-[gamma-Glu] 5-hydrolase (decyclizing);methenyl tetrahydrofolate cyclohydrolase;5,10-methenyltetrahydrofolate 5-hydrolase (decyclizing);methenyltetrahydrofolate cyclohydrolase (EC 3.5.4.9), encoded by lp_1599.

Genes: lp_0506, lp_1599, lp_0807, lp_2375, lp_0210, lp_0310, lp_2242